# Fatty acid biosynthesis - Pseudomonas sp. W03
KEGG pathway pswo00061
Organism: Pseudomonas sp. W03 (Prokaryotes > Bacteria > other Gammaproteobacteria > Pseudomonas)
Derived from the reference map by orthology, which does not show that the pathway is active here.
Class: Metabolism > Lipid metabolism

Fatty acid biosynthesis, elongation (module M00083, complete in this genome):
Step 1: Acetyl-[acyl-carrier protein] + Malonyl-[acyl-carrier protein] => Acetoacetyl-[acp]. Acetyl-[acyl-carrier protein] + Malonyl-[acyl-carrier protein] <=> Acetoacetyl-[acp] + CO2 + Acyl-carrier protein (R04355, EC 2.3.1.179, 2.3.1.41). Catalysed by 3-oxoacyl-[acyl-carrier-protein] synthase I: fabB (SD196_09980); 3-oxoacyl-[acyl-carrier-protein] synthase II: fabF (SD196_18570), fabF (SD196_27305).
Step 2: Acetoacetyl-[acp] <=> (3R)-3-Hydroxybutanoyl-[acyl-carrier protein]. (3R)-3-Hydroxybutanoyl-[acyl-carrier protein] + NADP+ <=> Acetoacetyl-[acp] + NADPH + H+ (R04533, EC 1.1.1.100). Catalysed by 3-oxoacyl-[acyl-carrier protein] reductase: SD196_05540, SD196_10200, SD196_11555, SD196_13370, SD196_13910, SD196_13975, SD196_15120, fabG (SD196_18580), SD196_23740.
Step 3: (3R)-3-Hydroxybutanoyl-[acyl-carrier protein] <=> But-2-enoyl-[acyl-carrier protein]. (3R)-3-Hydroxybutanoyl-[acyl-carrier protein] <=> But-2-enoyl-[acyl-carrier protein] + H2O (R04428, EC 4.2.1.59). Catalysed by 3-hydroxyacyl-[acyl-carrier protein] dehydratase / trans-2-decenoyl-[acyl-carrier protein] isomerase: fabA (SD196_09985); 3-hydroxyacyl-[acyl-carrier-protein] dehydratase: fabZ (SD196_20520).
Step 4: But-2-enoyl-[acyl-carrier protein] <=> Butyryl-[acp]. Butyryl-[acp] + NAD+ <=> But-2-enoyl-[acyl-carrier protein] + NADH + H+ (R04429, EC 1.3.1.9). Catalysed by enoyl-[acyl-carrier protein] reductase I: fabI (SD196_10935); enoyl-[acyl-carrier protein] reductase / trans-2-enoyl-CoA reductase (NAD+): fabV (SD196_18490). Alternatively: Butyryl-[acp] + NADP+ <=> But-2-enoyl-[acyl-carrier protein] + NADPH + H+ (R04430, EC 1.3.1.10). Catalysed by enoyl-[acyl-carrier protein] reductase I: fabI.
Step 5: Butyryl-[acp] + Malonyl-[acyl-carrier protein] => 3-Oxohexanoyl-[acp]. Butyryl-[acp] + Malonyl-[acyl-carrier protein] <=> 3-Oxohexanoyl-[acp] + CO2 + Acyl-carrier protein (R04952, EC 2.3.1.179, 2.3.1.41). Catalysed by 3-oxoacyl-[acyl-carrier-protein] synthase I: fabB; 3-oxoacyl-[acyl-carrier-protein] synthase II: fabF.
Step 6: 3-Oxohexanoyl-[acp] <=> (3R)-3-Hydroxyhexanoyl-[acyl-carrier protein]. (3R)-3-Hydroxyhexanoyl-[acyl-carrier protein] + NADP+ <=> 3-Oxohexanoyl-[acp] + NADPH + H+ (R04953, EC 1.1.1.100). Catalysed by 3-oxoacyl-[acyl-carrier protein] reductase: SD196_05540, SD196_10200, SD196_11555, SD196_13370, SD196_13910, SD196_13975, SD196_15120, fabG, SD196_23740.
Step 7: (3R)-3-Hydroxyhexanoyl-[acyl-carrier protein] <=> trans-Hex-2-enoyl-[acp]. (3R)-3-Hydroxyhexanoyl-[acyl-carrier protein] <=> trans-Hex-2-enoyl-[acp] + H2O (R04954, EC 4.2.1.59). Catalysed by 3-hydroxyacyl-[acyl-carrier protein] dehydratase / trans-2-decenoyl-[acyl-carrier protein] isomerase: fabA; 3-hydroxyacyl-[acyl-carrier-protein] dehydratase: fabZ.
Step 8: trans-Hex-2-enoyl-[acp] <=> Hexanoyl-[acp]. Hexanoyl-[acp] + NAD+ <=> trans-Hex-2-enoyl-[acp] + NADH + H+ (R04955, EC 1.3.1.9). Catalysed by enoyl-[acyl-carrier protein] reductase I: fabI; enoyl-[acyl-carrier protein] reductase / trans-2-enoyl-CoA reductase (NAD+): fabV. Alternatively: Hexanoyl-[acp] + NADP+ <=> trans-Hex-2-enoyl-[acp] + NADPH + H+ (R04956, EC 1.3.1.10). Catalysed by enoyl-[acyl-carrier protein] reductase I: fabI.
Step 9: Hexanoyl-[acp] + Malonyl-[acyl-carrier protein] => 3-Oxooctanoyl-[acp]. Hexanoyl-[acp] + Malonyl-[acyl-carrier protein] <=> 3-Oxooctanoyl-[acp] + CO2 + Acyl-carrier protein (R04957, EC 2.3.1.179, 2.3.1.41). Catalysed by 3-oxoacyl-[acyl-carrier-protein] synthase I: fabB; 3-oxoacyl-[acyl-carrier-protein] synthase II: fabF.
Step 10: 3-Oxooctanoyl-[acp] <=> (3R)-3-Hydroxyoctanoyl-[acyl-carrier protein]. (3R)-3-Hydroxyoctanoyl-[acyl-carrier protein] + NADP+ <=> 3-Oxooctanoyl-[acp] + NADPH + H+ (R04536, EC 1.1.1.100). Catalysed by 3-oxoacyl-[acyl-carrier protein] reductase: SD196_05540, SD196_10200, SD196_11555, SD196_13370, SD196_13910, SD196_13975, SD196_15120, fabG, SD196_23740.
Step 11: (3R)-3-Hydroxyoctanoyl-[acyl-carrier protein] <=> trans-Oct-2-enoyl-[acp]. (3R)-3-Hydroxyoctanoyl-[acyl-carrier protein] <=> trans-Oct-2-enoyl-[acp] + H2O (R04537, EC 4.2.1.59). Catalysed by 3-hydroxyacyl-[acyl-carrier protein] dehydratase / trans-2-decenoyl-[acyl-carrier protein] isomerase: fabA; 3-hydroxyacyl-[acyl-carrier-protein] dehydratase: fabZ.
Step 12: trans-Oct-2-enoyl-[acp] <=> Octanoyl-[acp]. Octanoyl-[acp] + NAD+ <=> trans-Oct-2-enoyl-[acp] + NADH + H+ (R04958, EC 1.3.1.9). Catalysed by enoyl-[acyl-carrier protein] reductase I: fabI; enoyl-[acyl-carrier protein] reductase / trans-2-enoyl-CoA reductase (NAD+): fabV. Alternatively: Octanoyl-[acp] + NADP+ <=> trans-Oct-2-enoyl-[acp] + NADPH + H+ (R04959, EC 1.3.1.10). Catalysed by enoyl-[acyl-carrier protein] reductase I: fabI.
Step 13: Octanoyl-[acp] + Malonyl-[acyl-carrier protein] => 3-Oxodecanoyl-[acp]. Octanoyl-[acp] + Malonyl-[acyl-carrier protein] <=> 3-Oxodecanoyl-[acp] + CO2 + Acyl-carrier protein (R04960, EC 2.3.1.179, 2.3.1.41). Catalysed by 3-oxoacyl-[acyl-carrier-protein] synthase I: fabB; 3-oxoacyl-[acyl-carrier-protein] synthase II: fabF.
Step 14: 3-Oxodecanoyl-[acp] <=> (3R)-3-Hydroxydecanoyl-[acyl-carrier protein]. (3R)-3-Hydroxydecanoyl-[acyl-carrier protein] + NADP+ <=> 3-Oxodecanoyl-[acp] + NADPH (R04534, EC 1.1.1.100). Catalysed by 3-oxoacyl-[acyl-carrier protein] reductase: SD196_05540, SD196_10200, SD196_11555, SD196_13370, SD196_13910, SD196_13975, SD196_15120, fabG, SD196_23740.
Step 15: (3R)-3-Hydroxydecanoyl-[acyl-carrier protein] <=> trans-Dec-2-enoyl-[acp]. (3R)-3-Hydroxydecanoyl-[acyl-carrier protein] <=> trans-Dec-2-enoyl-[acp] + H2O (R04535, EC 4.2.1.59). Catalysed by 3-hydroxyacyl-[acyl-carrier protein] dehydratase / trans-2-decenoyl-[acyl-carrier protein] isomerase: fabA; 3-hydroxyacyl-[acyl-carrier-protein] dehydratase: fabZ.
Step 16: trans-Dec-2-enoyl-[acp] <=> Decanoyl-[acp]. Decanoyl-[acp] + NAD+ <=> trans-Dec-2-enoyl-[acp] + NADH + H+ (R04961, EC 1.3.1.9). Catalysed by enoyl-[acyl-carrier protein] reductase I: fabI; enoyl-[acyl-carrier protein] reductase / trans-2-enoyl-CoA reductase (NAD+): fabV. Alternatively: Decanoyl-[acp] + NADP+ <=> trans-Dec-2-enoyl-[acp] + NADPH + H+ (R04962, EC 1.3.1.10). Catalysed by enoyl-[acyl-carrier protein] reductase I: fabI.
Step 17: Decanoyl-[acp] + Malonyl-[acyl-carrier protein] => 3-Oxododecanoyl-[acp]. Decanoyl-[acp] + Malonyl-[acyl-carrier protein] <=> 3-Oxododecanoyl-[acp] + CO2 + Acyl-carrier protein (R04963, EC 2.3.1.179, 2.3.1.41). Catalysed by 3-oxoacyl-[acyl-carrier-protein] synthase I: fabB; 3-oxoacyl-[acyl-carrier-protein] synthase II: fabF.
Step 18: 3-Oxododecanoyl-[acp] <=> (3R)-3-Hydroxydodecanoyl-[acyl-carrier protein]. (3R)-3-Hydroxydodecanoyl-[acyl-carrier protein] + NADP+ <=> 3-Oxododecanoyl-[acp] + NADPH + H+ (R04964, EC 1.1.1.100). Catalysed by 3-oxoacyl-[acyl-carrier protein] reductase: SD196_05540, SD196_10200, SD196_11555, SD196_13370, SD196_13910, SD196_13975, SD196_15120, fabG, SD196_23740.
Step 19: (3R)-3-Hydroxydodecanoyl-[acyl-carrier protein] <=> trans-Dodec-2-enoyl-[acp]. (3R)-3-Hydroxydodecanoyl-[acyl-carrier protein] <=> trans-Dodec-2-enoyl-[acp] + H2O (R04965, EC 4.2.1.59). Catalysed by 3-hydroxyacyl-[acyl-carrier protein] dehydratase / trans-2-decenoyl-[acyl-carrier protein] isomerase: fabA; 3-hydroxyacyl-[acyl-carrier-protein] dehydratase: fabZ.
Step 20: trans-Dodec-2-enoyl-[acp] <=> Dodecanoyl-[acyl-carrier protein]. Dodecanoyl-[acyl-carrier protein] + NAD+ <=> trans-Dodec-2-enoyl-[acp] + NADH + H+ (R04724, EC 1.3.1.9). Catalysed by enoyl-[acyl-carrier protein] reductase I: fabI; enoyl-[acyl-carrier protein] reductase / trans-2-enoyl-CoA reductase (NAD+): fabV. Alternatively: Dodecanoyl-[acyl-carrier protein] + NADP+ <=> trans-Dodec-2-enoyl-[acp] + NADPH + H+ (R04725, EC 1.3.1.10). Catalysed by enoyl-[acyl-carrier protein] reductase I: fabI.
Step 21: Dodecanoyl-[acyl-carrier protein] + Malonyl-[acyl-carrier protein] => 3-Oxotetradecanoyl-[acp]. Dodecanoyl-[acyl-carrier protein] + Malonyl-[acyl-carrier protein] <=> 3-Oxotetradecanoyl-[acp] + CO2 + Acyl-carrier protein (R04726, EC 2.3.1.179, 2.3.1.41). Catalysed by 3-oxoacyl-[acyl-carrier-protein] synthase I: fabB; 3-oxoacyl-[acyl-carrier-protein] synthase II: fabF.
Step 22: 3-Oxotetradecanoyl-[acp] <=> (3R)-3-Hydroxytetradecanoyl-[acyl-carrier protein]. (3R)-3-Hydroxytetradecanoyl-[acyl-carrier protein] + NADP+ <=> 3-Oxotetradecanoyl-[acp] + NADPH + H+ (R04566, EC 1.1.1.100). Catalysed by 3-oxoacyl-[acyl-carrier protein] reductase: SD196_05540, SD196_10200, SD196_11555, SD196_13370, SD196_13910, SD196_13975, SD196_15120, fabG, SD196_23740.
Step 23: (3R)-3-Hydroxytetradecanoyl-[acyl-carrier protein] <=> trans-Tetradec-2-enoyl-[acp]. (3R)-3-Hydroxytetradecanoyl-[acyl-carrier protein] <=> trans-Tetradec-2-enoyl-[acp] + H2O (R04568, EC 4.2.1.59). Catalysed by 3-hydroxyacyl-[acyl-carrier protein] dehydratase / trans-2-decenoyl-[acyl-carrier protein] isomerase: fabA; 3-hydroxyacyl-[acyl-carrier-protein] dehydratase: fabZ.
Step 24: trans-Tetradec-2-enoyl-[acp] <=> Tetradecanoyl-[acp]. Tetradecanoyl-[acp] + NAD+ <=> trans-Tetradec-2-enoyl-[acp] + NADH + H+ (R04966, EC 1.3.1.9). Catalysed by enoyl-[acyl-carrier protein] reductase I: fabI; enoyl-[acyl-carrier protein] reductase / trans-2-enoyl-CoA reductase (NAD+): fabV. Alternatively: Tetradecanoyl-[acp] + NADP+ <=> trans-Tetradec-2-enoyl-[acp] + NADPH + H+ (R04967, EC 1.3.1.10). Catalysed by enoyl-[acyl-carrier protein] reductase I: fabI.
Step 25: Tetradecanoyl-[acp] + Malonyl-[acyl-carrier protein] => 3-Oxohexadecanoyl-[acp]. Tetradecanoyl-[acp] + Malonyl-[acyl-carrier protein] <=> 3-Oxohexadecanoyl-[acp] + CO2 + Acyl-carrier protein (R04968, EC 2.3.1.179, 2.3.1.41). Catalysed by 3-oxoacyl-[acyl-carrier-protein] synthase I: fabB; 3-oxoacyl-[acyl-carrier-protein] synthase II: fabF.
Step 26: 3-Oxohexadecanoyl-[acp] <=> (3R)-3-Hydroxypalmitoyl-[acyl-carrier protein]. (3R)-3-Hydroxypalmitoyl-[acyl-carrier protein] + NADP+ <=> 3-Oxohexadecanoyl-[acp] + NADPH + H+ (R04543, EC 1.1.1.100). Catalysed by 3-oxoacyl-[acyl-carrier protein] reductase: SD196_05540, SD196_10200, SD196_11555, SD196_13370, SD196_13910, SD196_13975, SD196_15120, fabG, SD196_23740.
Step 27: (3R)-3-Hydroxypalmitoyl-[acyl-carrier protein] <=> trans-Hexadec-2-enoyl-[acp]. (3R)-3-Hydroxypalmitoyl-[acyl-carrier protein] <=> trans-Hexadec-2-enoyl-[acp] + H2O (R04544, EC 4.2.1.59). Catalysed by 3-hydroxyacyl-[acyl-carrier protein] dehydratase / trans-2-decenoyl-[acyl-carrier protein] isomerase: fabA; 3-hydroxyacyl-[acyl-carrier-protein] dehydratase: fabZ.
Step 28: trans-Hexadec-2-enoyl-[acp] <=> Hexadecanoyl-[acp]. Hexadecanoyl-[acp] + NAD+ <=> trans-Hexadec-2-enoyl-[acp] + NADH + H+ (R04969, EC 1.3.1.9). Catalysed by enoyl-[acyl-carrier protein] reductase I: fabI; enoyl-[acyl-carrier protein] reductase / trans-2-enoyl-CoA reductase (NAD+): fabV. Alternatively: Hexadecanoyl-[acp] + NADP+ <=> trans-Hexadec-2-enoyl-[acp] + NADPH + H+ (R04970, EC 1.3.1.10). Catalysed by enoyl-[acyl-carrier protein] reductase I: fabI.

Fatty acid biosynthesis, initiation (module M00082, complete in this genome):
Step 1: Acetyl-CoA <=> Malonyl-CoA. ATP + Acetyl-CoA + HCO3- <=> ADP + Orthophosphate + Malonyl-CoA (R00742, EC 6.4.1.2). Catalysed by acetyl-CoA carboxylase, biotin carboxylase subunit: SD196_02395, accC (SD196_23995); acetyl-CoA carboxylase carboxyl transferase subunit alpha: accA (SD196_20490); acetyl-CoA carboxylase carboxyl transferase subunit beta: accD (SD196_19235); acetyl-CoA carboxylase biotin carboxyl carrier protein: SD196_02390, accB (SD196_23990).
Step 2: Malonyl-CoA => Malonyl-[acyl-carrier protein]. Malonyl-CoA + Acyl-carrier protein <=> CoA + Malonyl-[acyl-carrier protein] (R01626, EC 2.3.1.39). Catalysed by [acyl-carrier-protein] S-malonyltransferase: fabD (SD196_18585).
Step 3: From the substrate of step 1: Acetyl-CoA => Acetyl-[acyl-carrier protein]. Reaction R01624. No gene is listed for this step.
Step 4: Acetyl-[acyl-carrier protein] + Malonyl-[acyl-carrier protein] => Acetoacetyl-[acp]. Reaction R04355 (fabB, fabF), as in step 1 of module M00083.
Alternative to steps 3-4: Acetyl-CoA + Malonyl-[acyl-carrier protein] => Acetoacetyl-[acp]. Acetyl-CoA + Malonyl-[acyl-carrier protein] <=> Acetoacetyl-[acp] + CoA + CO2 (R10707, EC 2.3.1.180). Catalysed by acetoacetyl-[acyl-carrier protein] synthase: SD196_25545.

Further reactions:
Hexadecanoic acid => Palmitoyl-CoA. ATP + Hexadecanoic acid + CoA <=> AMP + Palmitoyl-CoA + Diphosphate (R01280, EC 6.2.1.3). Catalysed by long-chain-fatty-acid---CoA ligase: SD196_00290, fadD2 (SD196_07315), fadD1 (SD196_07325), SD196_10025, SD196_13955, SD196_14560.
Acyl-[acyl-carrier protein] + Malonyl-[acyl-carrier protein] => 3-Oxoacyl-[acyl-carrier protein]. Acyl-[acyl-carrier protein] + Malonyl-[acyl-carrier protein] <=> 3-Oxoacyl-[acyl-carrier protein] + CO2 + Acyl-carrier protein (R02768, EC 2.3.1.179, 2.3.1.41). Catalysed by 3-oxoacyl-[acyl-carrier-protein] synthase I: fabB; 3-oxoacyl-[acyl-carrier-protein] synthase II: fabF.
3-Oxoacyl-[acyl-carrier protein] <=> (3R)-3-Hydroxyacyl-[acyl-carrier protein]. (3R)-3-Hydroxyacyl-[acyl-carrier protein] + NADP+ <=> 3-Oxoacyl-[acyl-carrier protein] + NADPH + H+ (R02767, EC 1.1.1.100). Catalysed by 3-oxoacyl-[acyl-carrier protein] reductase: SD196_05540, SD196_10200, SD196_11555, SD196_13370, SD196_13910, SD196_13975, SD196_15120, fabG, SD196_23740.
(3R)-3-Hydroxyacyl-[acyl-carrier protein] <=> trans-2,3-Dehydroacyl-[acyl-carrier protein]. (3R)-3-Hydroxyacyl-[acyl-carrier protein] <=> trans-2,3-Dehydroacyl-[acyl-carrier protein] + H2O (R10208, EC 4.2.1.59). Catalysed by 3-hydroxyacyl-[acyl-carrier protein] dehydratase / trans-2-decenoyl-[acyl-carrier protein] isomerase: fabA; 3-hydroxyacyl-[acyl-carrier-protein] dehydratase: fabZ.
trans-2,3-Dehydroacyl-[acyl-carrier protein] <=> Acyl-[acyl-carrier protein]. Acyl-[acyl-carrier protein] + NAD+ <=> trans-2,3-Dehydroacyl-[acyl-carrier protein] + NADH + H+ (R01403, EC 1.3.1.9). Catalysed by enoyl-[acyl-carrier protein] reductase I: fabI; enoyl-[acyl-carrier protein] reductase / trans-2-enoyl-CoA reductase (NAD+): fabV.
trans-2,3-Dehydroacyl-[acyl-carrier protein] <=> Acyl-[acyl-carrier protein]. Acyl-[acyl-carrier protein] + NADP+ <=> trans-2,3-Dehydroacyl-[acyl-carrier protein] + NADPH + H+ (R01404, EC 1.3.1.10). Catalysed by enoyl-[acyl-carrier protein] reductase I: fabI.
Hexadecanoyl-[acp] + Malonyl-[acyl-carrier protein] => 3-Oxostearoyl-[acp]. Hexadecanoyl-[acp] + Malonyl-[acyl-carrier protein] <=> 3-Oxostearoyl-[acp] + Acyl-carrier protein + CO2 (R07762, EC 2.3.1.179, 2.3.1.41). Catalysed by 3-oxoacyl-[acyl-carrier-protein] synthase I: fabB; 3-oxoacyl-[acyl-carrier-protein] synthase II: fabF.
3-Oxostearoyl-[acp] <=> (3R)-3-Hydroxyoctadecanoyl-[acyl-carrier protein]. 3-Oxostearoyl-[acp] + NADPH + H+ <=> (3R)-3-Hydroxyoctadecanoyl-[acyl-carrier protein] + NADP+ (R07763, EC 1.1.1.100). Catalysed by 3-oxoacyl-[acyl-carrier protein] reductase: SD196_05540, SD196_10200, SD196_11555, SD196_13370, SD196_13910, SD196_13975, SD196_15120, fabG, SD196_23740.
(3R)-3-Hydroxyoctadecanoyl-[acyl-carrier protein] <=> (2E)-Octadecenoyl-[acp]. (3R)-3-Hydroxyoctadecanoyl-[acyl-carrier protein] <=> (2E)-Octadecenoyl-[acp] + H2O (R07764, EC 2.3.1.-, 4.2.1.-). Catalysed by 3-hydroxyacyl-[acyl-carrier-protein] dehydratase: fabZ.
(2E)-Octadecenoyl-[acp] <=> Octadecanoyl-[acyl-carrier protein]. (2E)-Octadecenoyl-[acp] + NADH + H+ <=> Octadecanoyl-[acyl-carrier protein] + NAD+ (R07765, EC 1.3.1.9). Catalysed by enoyl-[acyl-carrier protein] reductase I: fabI.
trans-Dec-2-enoyl-[acp] <=> cis-Dec-3-enoyl-[acp] (R07639, EC 5.3.3.14). Catalysed by 3-hydroxyacyl-[acyl-carrier protein] dehydratase / trans-2-decenoyl-[acyl-carrier protein] isomerase: fabA.
Long-chain fatty acid => Long-chain acyl-CoA. ATP + Long-chain fatty acid + CoA <=> AMP + Diphosphate + Long-chain acyl-CoA (R00390, EC 6.2.1.3). Catalysed by long-chain-fatty-acid---CoA ligase: SD196_00290, fadD2, fadD1, SD196_10025, SD196_13955, SD196_14560.

Other genes on the map:
acpP (SD196_18575): (GenBank) acyl carrier protein [K02078]

Modules complete in this genome:
beta-Oxidation, acyl-CoA synthesis (M00086)
Fatty acid biosynthesis, initiation (M00082)
Fatty acid biosynthesis, elongation (M00083)
